Metabolic pathways - Paraburkholderia phytofirmans OLGA172 (part 10 of 10)
KEGG pathway buz01100
Organism: Paraburkholderia phytofirmans OLGA172 (Prokaryotes > Bacteria > Betaproteobacteria > Paraburkholderia)
The steps and any description are KEGG's general ones. This genome's genes are matched to them by orthology.

## Further reactions
- N-Methylhistamine <=> Methylimidazole acetaldehyde. N-Methylhistamine + H2O + Oxygen <=> Methylimidazole acetaldehyde + Ammonia + Hydrogen peroxide (R04674, EC 1.4.3.4). Catalysed by monoamine oxidase: AYM40_27115.
- (S)-Lactaldehyde <=> (S)-Lactate. (S)-Lactaldehyde + NAD+ + H2O <=> (S)-Lactate + NADH + H+ (R01446, EC 1.2.1.22). Catalysed by lactaldehyde dehydrogenase / glycolaldehyde dehydrogenase: AYM40_10720.
- Nicotinamide-beta-riboside <=> Nicotinamide D-ribonucleotide. Nicotinamide D-ribonucleotide + H2O <=> Nicotinamide-beta-riboside + Orthophosphate (R02323, EC 3.1.3.5). Catalysed by 5'-nucleotidase: AYM40_01945; 5'/3'-nucleotidase: AYM40_11385.
- Nicotinamide D-ribonucleotide <=> NAD+. NAD+ + H2O <=> AMP + Nicotinamide D-ribonucleotide (R00103, EC 3.6.1.22). Catalysed by NAD+ diphosphatase: AYM40_08440.
- Nicotinamide D-ribonucleotide <=> NAD+. ATP + Nicotinamide D-ribonucleotide <=> Diphosphate + NAD+ (R00137, EC 2.7.7.18). Catalysed by nicotinate-nucleotide adenylyltransferase: AYM40_04960.
- Nicotinamide D-ribonucleotide <=> Nicotinamide. Nicotinamide D-ribonucleotide + Diphosphate <=> Nicotinamide + 5-Phospho-alpha-D-ribose 1-diphosphate (R01271, EC 2.4.2.12). Catalysed by nicotinamide phosphoribosyltransferase: AYM40_27375.
- Nicotinamide D-ribonucleotide <=> Nicotinate D-ribonucleotide. Nicotinamide D-ribonucleotide + H2O <=> Nicotinate D-ribonucleotide + Ammonia (R02322, EC 3.5.1.42). Catalysed by nicotinamide-nucleotide amidase: AYM40_17715.
- Deoxycytidine <=> Deoxyuridine. Deoxycytidine + H2O <=> Deoxyuridine + Ammonia (R02485, EC 3.5.4.5). Catalysed by cytidine deaminase: AYM40_31685.
- Deoxyuridine <=> dUMP. dUMP + H2O <=> Deoxyuridine + Orthophosphate (R02102, EC 3.1.3.5). Catalysed by 5'-nucleotidase: AYM40_01945; 5'/3'-nucleotidase: AYM40_11385.
- (R)-Lactaldehyde <=> Methylglyoxal. (R)-Lactaldehyde + NAD+ <=> Methylglyoxal + NADH + H+ (R02527, EC 1.1.1.79). Catalysed by glyoxylate/hydroxypyruvate reductase: AYM40_00925.
- (R)-S-Lactoylglutathione <=> Methylglyoxal. (R)-S-Lactoylglutathione <=> Glutathione + Methylglyoxal (R02530, EC 4.4.1.5). Catalysed by lactoylglutathione lyase: AYM40_02130, AYM40_26225.
- beta-D-Fructose 6-phosphate <=> alpha-D-Glucose 6-phosphate. alpha-D-Glucose 6-phosphate <=> beta-D-Fructose 6-phosphate (R02740, EC 5.3.1.9). Catalysed by glucose-6-phosphate isomerase: AYM40_11030.
- 2-Deoxy-D-ribose 5-phosphate <=> Deoxyribose. 2-Deoxy-D-ribose 5-phosphate + ADP <=> Deoxyribose + ATP (R02750, EC 2.7.1.15). Catalysed by ribokinase: AYM40_30850.
- 3-Oxoacyl-[acyl-carrier protein] <=> (3R)-3-Hydroxyacyl-[acyl-carrier protein]. (3R)-3-Hydroxyacyl-[acyl-carrier protein] + NADP+ <=> 3-Oxoacyl-[acyl-carrier protein] + NADPH + H+ (R02767, EC 1.1.1.100). Catalysed by 3-oxoacyl-[acyl-carrier protein] reductase: fabG, AYM40_04985, AYM40_05870, AYM40_28310, AYM40_33570, AYM40_33975.
- (3R)-3-Hydroxyacyl-[acyl-carrier protein] <=> trans-2,3-Dehydroacyl-[acyl-carrier protein]. (3R)-3-Hydroxyacyl-[acyl-carrier protein] <=> trans-2,3-Dehydroacyl-[acyl-carrier protein] + H2O (R10208, EC 4.2.1.59). Catalysed by 3-hydroxyacyl-[acyl-carrier-protein] dehydratase: fabZ.
- UDP-N-acetylmuramoyl-L-alanine <=> UDP-N-acetylmuramoyl-L-alanyl-D-glutamate. ATP + UDP-N-acetylmuramoyl-L-alanine + D-Glutamate <=> ADP + Orthophosphate + UDP-N-acetylmuramoyl-L-alanyl-D-glutamate (R02783, EC 6.3.2.9). Catalysed by UDP-N-acetylmuramoylalanine--D-glutamate ligase: AYM40_18135.
- UDP-N-acetylmuramoyl-L-alanyl-gamma-D-glutamyl-L-lysine <=> UDPMurNAc(oyl-L-Ala-D-gamma-Glu-L-Lys-D-Ala-D-Ala). ATP + UDP-N-acetylmuramoyl-L-alanyl-gamma-D-glutamyl-L-lysine + D-Alanyl-D-alanine <=> ADP + Orthophosphate + UDPMurNAc(oyl-L-Ala-D-gamma-Glu-L-Lys-D-Ala-D-Ala) (R04573, EC 6.3.2.10). Catalysed by UDP-N-acetylmuramoyl-tripeptide--D-alanyl-D-alanine ligase: AYM40_18145.
- UDPMurNAc(oyl-L-Ala-D-gamma-Glu-L-Lys-D-Ala-D-Ala) <=> MurAc(oyl-L-Ala-D-gamma-Glu-L-Lys-D-Ala-D-Ala)-diphospho-undecaprenol. UDPMurNAc(oyl-L-Ala-D-gamma-Glu-L-Lys-D-Ala-D-Ala) + di-trans,poly-cis-Undecaprenyl phosphate <=> UMP + MurAc(oyl-L-Ala-D-gamma-Glu-L-Lys-D-Ala-D-Ala)-diphospho-undecaprenol (R05629, EC 2.7.8.13). Catalysed by phospho-N-acetylmuramoyl-pentapeptide-transferase: AYM40_18140.
- MurAc(oyl-L-Ala-D-gamma-Glu-L-Lys-D-Ala-D-Ala)-diphospho-undecaprenol <=> Undecaprenyl-diphospho-N-acetylmuramoyl-(N-acetylglucosamine)-L-alanyl-gamma-D-glutamyl-L-lysyl-D-alanyl-D-alanine. MurAc(oyl-L-Ala-D-gamma-Glu-L-Lys-D-Ala-D-Ala)-diphospho-undecaprenol + UDP-N-acetyl-alpha-D-glucosamine <=> Undecaprenyl-diphospho-N-acetylmuramoyl-(N-acetylglucosamine)-L-alanyl-gamma-D-glutamyl-L-lysyl-D-alanyl-D-alanine + UDP (R05662, EC 2.4.1.227). Catalysed by UDP-N-acetylglucosamine--N-acetylmuramyl-(pentapeptide) pyrophosphoryl-undecaprenol N-acetylglucosamine transferase: AYM40_18125.
- XTP <=> Xanthosine 5'-phosphate. XTP + H2O <=> Xanthosine 5'-phosphate + Diphosphate (R02720, EC 3.6.1.66). Catalysed by XTP/dITP diphosphohydrolase: AYM40_15525.
- 5-Hydroxyindoleacetaldehyde <=> Serotonin. Serotonin + H2O + Oxygen <=> 5-Hydroxyindoleacetaldehyde + Ammonia + Hydrogen peroxide (R02908, EC 1.4.3.4). Catalysed by monoamine oxidase: AYM40_27115.
- Pantetheine <=> Pantetheine 4'-phosphate. ATP + Pantetheine <=> ADP + Pantetheine 4'-phosphate (R02971, EC 2.7.1.33). Catalysed by type III pantothenate kinase: AYM40_01150.
- 3-Mercaptolactate <=> Mercaptopyruvate. 3-Mercaptolactate + NAD+ <=> Mercaptopyruvate + NADH + H+ (R03104, EC 1.1.1.27). Catalysed by L-lactate dehydrogenase: AYM40_29305.
- UDP-N-acetylmuramoyl-L-alanine <=> UDP-N-acetylmuramate. ATP + UDP-N-acetylmuramate + L-Alanine <=> ADP + Orthophosphate + UDP-N-acetylmuramoyl-L-alanine (R03193, EC 6.3.2.8). Catalysed by UDP-N-acetylmuramate--alanine ligase: murC (AYM40_18120).
- 4-Trimethylammoniobutanal <=> 4-Trimethylammoniobutanoate. 4-Trimethylammoniobutanal + NAD+ + H2O <=> 4-Trimethylammoniobutanoate + NADH + H+ (R03283, EC 1.2.1.3). Catalysed by aldehyde dehydrogenase (NAD+): AYM40_04090, AYM40_06095, AYM40_29080, AYM40_32075, AYM40_33370.
- 2-Carboxy-2,5-dihydro-5-oxofuran-2-acetate <=> 3-Carboxy-cis,cis-muconate (R03307, EC 5.5.1.2). Catalysed by 3-carboxy-cis,cis-muconate cycloisomerase: AYM40_31875.
- 3-Carboxy-cis,cis-muconate <=> 3,4-Dihydroxybenzoate. 3,4-Dihydroxybenzoate + Oxygen <=> 3-Carboxy-cis,cis-muconate (R01631, EC 1.13.11.3). Catalysed by protocatechuate 3,4-dioxygenase, alpha subunit: AYM40_33695; protocatechuate 3,4-dioxygenase, beta subunit: AYM40_33690.
- 2-Carboxy-2,5-dihydro-5-oxofuran-2-acetate <=> 2-Oxo-2,3-dihydrofuran-5-acetate. 2-Carboxy-2,5-dihydro-5-oxofuran-2-acetate <=> 2-Oxo-2,3-dihydrofuran-5-acetate + CO2 (R03470, EC 4.1.1.44). Catalysed by 4-carboxymuconolactone decarboxylase: AYM40_27530, AYM40_29360, AYM40_31865.
- 3'-AMP <=> Adenosine. 3'-AMP + H2O <=> Adenosine + Orthophosphate (R01562, EC 3.1.3.6). Catalysed by 5'/3'-nucleotidase: AYM40_11385.
- 3'-UMP <=> Uridine. 3'-UMP + H2O <=> Uridine + Orthophosphate (R01877, EC 3.1.3.6). Catalysed by 5'/3'-nucleotidase: AYM40_11385.
- Carbamate <=> Carbamoyl phosphate. ATP + Carbamate <=> ADP + Carbamoyl phosphate (R01395, EC 2.7.2.2, 6.3.5.5). Catalysed by carbamate kinase: AYM40_36635; carbamoyl-phosphate synthase large subunit: carB; carbamoyl-phosphate synthase small subunit: AYM40_14465.
- Hydrogen selenide <=> Selenophosphoric acid. ATP + Hydrogen selenide + H2O <=> AMP + Selenophosphoric acid + Orthophosphate (R03595, EC 2.7.9.3). Catalysed by selenide, water dikinase: AYM40_29950, AYM40_33170.
- Selenophosphoric acid <=> L-Selenocysteinyl-tRNA(Sec). L-Seryl-tRNA(Sec) + Selenophosphoric acid <=> L-Selenocysteinyl-tRNA(Sec) + Orthophosphate (R08219, EC 2.9.1.1). Catalysed by L-seryl-tRNA(Ser) seleniumtransferase: AYM40_29920.
- Glutaminyl-tRNA <=> L-Glutamine. ATP + L-Glutamine + tRNA(Gln) <=> AMP + Diphosphate + Glutaminyl-tRNA (R03652, EC 6.1.1.18). Catalysed by glutaminyl-tRNA synthetase: AYM40_14290.
- 2-Dehydro-3-deoxy-L-fuconate <=> L-Fuconate. L-Fuconate <=> 2-Dehydro-3-deoxy-L-fuconate + H2O (R03688, EC 4.2.1.68). Catalysed by L-fuconate dehydratase: AYM40_32445.
- Aminoacetone <=> Methylglyoxal. Aminoacetone + H2O + Oxygen <=> Methylglyoxal + Ammonia + Hydrogen peroxide (R02529, EC 1.4.3.4). Catalysed by monoamine oxidase: AYM40_27115.
- Phylloquinone <=> Phylloquinol. Phylloquinone + NADH + H+ <=> Phylloquinol + NAD+ (R03816, EC 1.6.5.2). Catalysed by NAD(P)H dehydrogenase (quinone): AYM40_14050, AYM40_19150, AYM40_27140, AYM40_28195.
- Glutaminyl-tRNA <=> L-Glutamyl-tRNA(Gln). Glutaminyl-tRNA + L-Glutamate + Orthophosphate + ADP <=> L-Glutamyl-tRNA(Gln) + L-Glutamine + ATP + H2O (R03905, EC 6.3.5.7). Catalysed by aspartyl-tRNA(Asn)/glutamyl-tRNA(Gln) amidotransferase subunit A: AYM40_00380, AYM40_15300; aspartyl-tRNA(Asn)/glutamyl-tRNA(Gln) amidotransferase subunit B: gatB (AYM40_00385); aspartyl-tRNA(Asn)/glutamyl-tRNA(Gln) amidotransferase subunit C: AYM40_00375.
- 3'-CMP <=> Cytidine. 3'-CMP + H2O <=> Cytidine + Orthophosphate (R02370, EC 3.1.3.6). Catalysed by 5'/3'-nucleotidase: AYM40_11385.
- 3-Hydroxyisovaleryl-CoA <=> 3-Methylcrotonyl-CoA. 3-Hydroxyisovaleryl-CoA <=> 3-Methylcrotonyl-CoA + H2O (R04137, EC 4.2.1.17). Catalysed by enoyl-CoA hydratase: AYM40_18225.
- 2-Aminoethylphosphonate <=> Phosphonoacetaldehyde. 2-Aminoethylphosphonate + Pyruvate <=> Phosphonoacetaldehyde + L-Alanine (R04152, EC 2.6.1.37). Catalysed by 2-aminoethylphosphonate-pyruvate transaminase: AYM40_09625, AYM40_23420, AYM40_24055.
- (2S,3S)-3-Hydroxy-2-methylbutanoyl-CoA <=> 2-Methylbut-2-enoyl-CoA. (2S,3S)-3-Hydroxy-2-methylbutanoyl-CoA <=> 2-Methylbut-2-enoyl-CoA + H2O (R04204, EC 4.2.1.17). Catalysed by enoyl-CoA hydratase: AYM40_18225.
- 2-Methylbut-2-enoyl-CoA <=> (S)-2-Methylbutanoyl-CoA. (S)-2-Methylbutanoyl-CoA + Acceptor <=> 2-Methylbut-2-enoyl-CoA + Reduced acceptor (R03172, EC 1.3.8.1, 1.3.8.7). Catalysed by butyryl-CoA dehydrogenase: AYM40_01010; acyl-CoA dehydrogenase: AYM40_05300, AYM40_25665, AYM40_28545, AYM40_34345.
- O-1-Alk-1-enyl-2-acyl-sn-glycero-3-phosphoethanolamine <=> 1-Alkenyl-2-acylglycerol. O-1-Alk-1-enyl-2-acyl-sn-glycero-3-phosphoethanolamine + H2O <=> 1-Alkenyl-2-acylglycerol + Ethanolamine phosphate (R07381, EC 3.1.4.3). Catalysed by phospholipase C: AYM40_25615, AYM40_32755.
- 3-(3-Hydroxyphenyl)propanoic acid <=> 3-(2,3-Dihydroxyphenyl)propanoate. 3-(3-Hydroxyphenyl)propanoic acid + Oxygen + NADH + H+ <=> 3-(2,3-Dihydroxyphenyl)propanoate + H2O + NAD+ (R06786, EC 1.14.13.127). Catalysed by 3-(3-hydroxy-phenyl)propionate hydroxylase: AYM40_07745, AYM40_34005.
- Phenylpropanoate <=> cis-3-(Carboxy-ethyl)-3,5-cyclo-hexadiene-1,2-diol. Phenylpropanoate + Oxygen + NADH + H+ <=> cis-3-(Carboxy-ethyl)-3,5-cyclo-hexadiene-1,2-diol + NAD+ (R06782, EC 1.14.12.19). Catalysed by 3-phenylpropionate/trans-cinnamate dioxygenase ferredoxin reductase component: AYM40_21255, AYM40_21440, AYM40_34970; 3-phenylpropionate/trans-cinnamate dioxygenase ferredoxin component: AYM40_32845, AYM40_35030.
- 5-Hydroxyindoleacetaldehyde <=> 5-Hydroxyindoleacetate. 5-Hydroxyindoleacetaldehyde + NAD+ + H2O <=> 5-Hydroxyindoleacetate + H+ + NADH (R04903, EC 1.2.1.3). Catalysed by aldehyde dehydrogenase (NAD+): AYM40_04090, AYM40_06095, AYM40_29080, AYM40_32075, AYM40_33370.
- 5-Hydroxykynurenamine <=> 4,6-Dihydroxyquinoline. 5-Hydroxykynurenamine + H2O + Oxygen <=> 4,6-Dihydroxyquinoline + Ammonia + Hydrogen peroxide + H2O (R04908, EC 1.4.3.4). Catalysed by monoamine oxidase: AYM40_27115.
- L-Selenocystathionine <=> Selenohomocysteine. L-Selenocystathionine + H2O <=> Selenohomocysteine + Ammonia + Pyruvate (R04941, EC 4.4.1.13). Catalysed by cysteine-S-conjugate beta-lyase: AYM40_11300.
- Selenohomocysteine <=> L-Selenomethionine. Selenohomocysteine + 5-Methyltetrahydropteroyltri-L-glutamate <=> L-Selenomethionine + Tetrahydropteroyltri-L-glutamate (R09365, EC 2.1.1.13). Catalysed by 5-methyltetrahydrofolate--homocysteine methyltransferase: AYM40_01085, AYM40_01090.
- L-Selenomethionine <=> Selenomethionyl-tRNA(Met). ATP + L-Selenomethionine + tRNA(Met) <=> AMP + Diphosphate + Selenomethionyl-tRNA(Met) (R04773, EC 6.1.1.10). Catalysed by methionyl-tRNA synthetase: AYM40_03855.
- Guanosine 3'-phosphate <=> Guanosine. Guanosine 3'-phosphate + H2O <=> Guanosine + Orthophosphate (R02148, EC 3.1.3.6). Catalysed by 5'/3'-nucleotidase: AYM40_11385.
- trans-3-Chloroacrylic acid <=> trans-3-Chloroallyl aldehyde. trans-3-Chloroallyl aldehyde + H2O <=> trans-3-Chloroacrylic acid + 2 H+ (R05237, EC 1.2.1.3). Catalysed by aldehyde dehydrogenase (NAD+): AYM40_04090, AYM40_06095, AYM40_29080, AYM40_32075, AYM40_33370.
- trans-3-Chloroallyl aldehyde <=> trans-3-Chloro-2-propene-1-ol. trans-3-Chloro-2-propene-1-ol + NAD+ <=> trans-3-Chloroallyl aldehyde + NADH + H+ (R05233, EC 1.1.1.1). Catalysed by S-(hydroxymethyl)glutathione dehydrogenase / alcohol dehydrogenase: AYM40_16925; alcohol dehydrogenase, propanol-preferring: AYM40_36385.
- cis-3-Chloroacrylic acid <=> cis-3-Chloroallyl aldehyde. cis-3-Chloroallyl aldehyde + H2O <=> cis-3-Chloroacrylic acid + 2 H+ (R05238, EC 1.2.1.3). Catalysed by aldehyde dehydrogenase (NAD+): AYM40_04090, AYM40_06095, AYM40_29080, AYM40_32075, AYM40_33370.
- cis-3-Chloroallyl aldehyde <=> cis-3-Chloro-2-propene-1-ol. cis-3-Chloro-2-propene-1-ol + NAD+ <=> cis-3-Chloroallyl aldehyde + NADH + H+ (R05234, EC 1.1.1.1). Catalysed by S-(hydroxymethyl)glutathione dehydrogenase / alcohol dehydrogenase: AYM40_16925; alcohol dehydrogenase, propanol-preferring: AYM40_36385.
- Chloroacetic acid <=> Chloroacetaldehyde. Chloroacetaldehyde + NAD+ + H2O <=> Chloroacetic acid + NADH + H+ (R05286, EC 1.2.1.3). Catalysed by aldehyde dehydrogenase (NAD+): AYM40_04090, AYM40_06095, AYM40_29080, AYM40_32075, AYM40_33370.
- Chloroacetic acid <=> Glycolate. Chloroacetic acid + H2O <=> Glycolate + Hydrochloric acid (R05287, EC 3.8.1.2, 3.8.1.3). Catalysed by 2-haloacid dehalogenase: AYM40_12885, AYM40_18365; haloacetate dehalogenase: AYM40_00890, AYM40_22975, AYM40_28335, AYM40_29375.
- 2-Chloromaleylacetate <=> 2-Maleylacetate. 2-Chloromaleylacetate + NADH <=> 2-Maleylacetate + NAD+ + Cl- (R05355, EC 1.3.1.32). Catalysed by maleylacetate reductase: AYM40_04935, AYM40_28700, AYM40_29075, AYM40_33035, AYM40_33070.
- Fluorene <=> Fluoren-9-ol. Fluorene + Oxygen + NADH + H+ <=> Fluoren-9-ol + NAD+ + H2O (R05422, EC 1.14.12.12, 1.14.12.-). Catalysed by naphthalene 1,2-dioxygenase ferredoxin component: AYM40_33145; naphthalene 1,2-dioxygenase ferredoxin reductase component: AYM40_33160.
- 3,6-Dichlorocatechol <=> 2,5-Dichloro-cis,cis-muconate. 3,6-Dichlorocatechol + Oxygen <=> 2,5-Dichloro-cis,cis-muconate (R05409, EC 1.13.11.-). Catalysed by chlorocatechol 1,2-dioxygenase: AYM40_04920.
- cis-2-Chloro-4-carboxymethylenebut-2-en-1,4-olide <=> 2-Chloromaleylacetate. cis-2-Chloro-4-carboxymethylenebut-2-en-1,4-olide + H2O <=> 2-Chloromaleylacetate (R05511, EC 3.1.1.45). Catalysed by carboxymethylenebutenolidase: AYM40_00665, AYM40_04930, AYM40_22430, AYM40_22835, AYM40_29810, AYM40_33075, AYM40_33095.
- 4-Chlorophenol <=> 4-Chlorocatechol. 4-Chlorophenol + Oxygen + NADPH + H+ <=> 4-Chlorocatechol + NADP+ + H2O (R05441, EC 1.14.13.20). Catalysed by 2,4-dichlorophenol 6-monooxygenase: AYM40_28715.
- D-Arabitol <=> D-Xylulose. D-Arabitol + NAD+ <=> D-Xylulose + NADH + H+ (R05604, EC 1.1.1.11). Catalysed by D-arabinitol 4-dehydrogenase: AYM40_16860.
- D-Galactarate <=> 5-Dehydro-4-deoxy-D-glucarate. D-Galactarate <=> 5-Dehydro-4-deoxy-D-glucarate + H2O (R05608, EC 4.2.1.42). Catalysed by galactarate dehydratase: garD (AYM40_24450).
- Cobalt-precorrin 3 <=> Cobalt-precorrin 4. Cobalt-precorrin 3 + S-Adenosyl-L-methionine <=> Cobalt-precorrin 4 + S-Adenosyl-L-homocysteine (R05809, EC 2.1.1.131). Catalysed by cobalt-precorrin 5A hydrolase / cobalt-factor III methyltransferase / precorrin-3B C17-methyltransferase: AYM40_27205.
- L-Allothreonine <=> Glycine. L-Allothreonine <=> Glycine + Acetaldehyde (R06171, EC 4.1.2.48). Catalysed by threonine aldolase: AYM40_14255, AYM40_31405, AYM40_34650.
- (R,R)-Tartaric acid <=> 2-Hydroxy-3-oxosuccinate. (R,R)-Tartaric acid + NAD+ <=> 2-Hydroxy-3-oxosuccinate + NADH + H+ (R06180, EC 1.1.1.93). Catalysed by tartrate dehydrogenase/decarboxylase / D-malate dehydrogenase: AYM40_34520.
- Anthracene <=> Anthracene-cis-1,2-dihydrodiol. Anthracene + Oxygen + NADH + H+ <=> Anthracene-cis-1,2-dihydrodiol + NAD+ (R07704, EC 1.14.12.12). Catalysed by naphthalene 1,2-dioxygenase ferredoxin component: AYM40_33145; naphthalene 1,2-dioxygenase ferredoxin reductase component: AYM40_33160.
- 2-Fluorobenzoate <=> 2-Fluorocyclohexadiene-cis,cis-1,2-diol-1-carboxylate. 2-Fluorobenzoate + NADH + H+ + Oxygen <=> 2-Fluorocyclohexadiene-cis,cis-1,2-diol-1-carboxylate + NAD+ (R08100, EC 1.14.12.10). Catalysed by benzoate/toluate 1,2-dioxygenase subunit alpha: AYM40_25990; benzoate/toluate 1,2-dioxygenase subunit beta: AYM40_25995; benzoate/toluate 1,2-dioxygenase reductase component: AYM40_26000.
- 3-Fluorobenzoate <=> 5-Fluorocyclohexadiene-cis,cis-1,2-diol-1-carboxylate. 3-Fluorobenzoate + NADH + H+ + Oxygen <=> 5-Fluorocyclohexadiene-cis,cis-1,2-diol-1-carboxylate + NAD+ (R08109, EC 1.14.12.10). Catalysed by benzoate/toluate 1,2-dioxygenase subunit alpha: AYM40_25990; benzoate/toluate 1,2-dioxygenase subunit beta: AYM40_25995; benzoate/toluate 1,2-dioxygenase reductase component: AYM40_26000.
- 5-Fluorocyclohexadiene-cis,cis-1,2-diol-1-carboxylate <=> 4-Fluorocatechol. 5-Fluorocyclohexadiene-cis,cis-1,2-diol-1-carboxylate + NAD+ <=> 4-Fluorocatechol + NADH + CO2 + H+ (R08112, EC 1.3.1.25). Catalysed by dihydroxycyclohexadiene carboxylate dehydrogenase: benD.
- 4-Fluorocatechol <=> 3-Fluoro-cis,cis-muconate. 4-Fluorocatechol + Oxygen <=> 3-Fluoro-cis,cis-muconate (R08115, EC 1.13.11.1). Catalysed by catechol 1,2-dioxygenase: AYM40_09590, AYM40_25985, AYM40_29055.
- 3-Fluoro-cis,cis-muconate <=> 4-Fluoromuconolactone (R08116, EC 5.5.1.1). Catalysed by muconate cycloisomerase: AYM40_04925, AYM40_09585, AYM40_25975.
- 4-Fluoromuconolactone <=> 2-Maleylacetate. 4-Fluoromuconolactone + H2O <=> 2-Maleylacetate + Hydrofluoric acid (R08121, EC 3.1.1.45). Catalysed by carboxymethylenebutenolidase: AYM40_00665, AYM40_04930, AYM40_22430, AYM40_22835, AYM40_29810, AYM40_33075, AYM40_33095.
- 4-Fluorobenzoate <=> 4-Fluorocyclohexadiene-cis,cis-1,2-diol-1-carboxylate. 4-Fluorobenzoate + NADH + H+ + Oxygen <=> 4-Fluorocyclohexadiene-cis,cis-1,2-diol-1-carboxylate + NAD+ (R08110, EC 1.14.12.10). Catalysed by benzoate/toluate 1,2-dioxygenase subunit alpha: AYM40_25990; benzoate/toluate 1,2-dioxygenase subunit beta: AYM40_25995; benzoate/toluate 1,2-dioxygenase reductase component: AYM40_26000.
- 4-Fluorocyclohexadiene-cis,cis-1,2-diol-1-carboxylate <=> 4-Fluorocatechol. 4-Fluorocyclohexadiene-cis,cis-1,2-diol-1-carboxylate + NAD+ <=> 4-Fluorocatechol + NADH + CO2 + H+ (R08113, EC 1.3.1.25). Catalysed by dihydroxycyclohexadiene carboxylate dehydrogenase: benD.
- Ethanol <=> Acetaldehyde. Ethanol + Ubiquinone <=> Acetaldehyde + Ubiquinol (R09479, EC 1.1.5.5). Catalysed by alcohol dehydrogenase (quinone), cytochrome c subunit: AYM40_24795, AYM40_29335.
- 1D-chiro-Inositol <=> 1-Keto-D-chiro-inositol. 1D-chiro-Inositol + NAD+ <=> 1-Keto-D-chiro-inositol + NADH + H+ (R09951, EC 1.1.1.369). Catalysed by myo-inositol 2-dehydrogenase / D-chiro-inositol 1-dehydrogenase: AYM40_14140, AYM40_14145.
- 2-Furoate <=> 2-Furoyl-CoA. ATP + 2-Furoate + CoA <=> AMP + Diphosphate + 2-Furoyl-CoA (R02986, EC 6.2.1.31). Catalysed by 2-furoate---CoA ligase: AYM40_12160.
- 2-Furoyl-CoA <=> S-(5-Hydroxy-2-furoyl)-CoA. 2-Furoyl-CoA + Acceptor + H2O <=> S-(5-Hydroxy-2-furoyl)-CoA + Reduced acceptor (R02987, EC 1.3.99.8). Catalysed by 2-furoyl-CoA dehydrogenase large subunit: AYM40_12175; 2-furoyl-CoA dehydrogenase FAD binding subunit: AYM40_12170; 2-furoyl-CoA dehydrogenase 2Fe-2S iron sulfur subunit: AYM40_12165.
- 2-Oxoglutaryl-CoA <=> 2-Oxoglutarate. 2-Oxoglutaryl-CoA + H2O <=> 2-Oxoglutarate + CoA (R10210). Catalysed by 2-oxoglutaroyl-CoA hydrolase: AYM40_12155.
- 2-Dehydro-3-deoxy-L-fuconate <=> 2,4-Diketo-3-deoxy-L-fuconate. 2-Dehydro-3-deoxy-L-fuconate + NAD+ <=> 2,4-Diketo-3-deoxy-L-fuconate + NADH + H+ (R10690, EC 1.1.1.434). Catalysed by 2-dehydro-3-deoxy-L-fuconate 4-dehydrogenase: AYM40_21870.
- Propan-2-ol <=> Acetone. Propan-2-ol + NAD+ <=> Acetone + NADH + H+ (R10703, EC 1.1.1.-). Catalysed by alcohol dehydrogenase: AYM40_10215, AYM40_28425, AYM40_36525.
- L-Allothreonine <=> L-2-Amino-3-oxobutanoic acid. L-Allothreonine + NADP+ <=> L-2-Amino-3-oxobutanoic acid + NADPH + H+ (R10851, EC 1.1.1.381). Catalysed by 3-hydroxy acid dehydrogenase / malonic semialdehyde reductase: AYM40_02615.
- (S)-2-Aminobutanoate <=> 2-Oxobutanoate. (S)-2-Aminobutanoate + 2-Oxoglutarate <=> 2-Oxobutanoate + L-Glutamate (R10991, EC 2.6.1.42). Catalysed by branched-chain amino acid aminotransferase: AYM40_17055.
- (S)-2-Aminobutanoate <=> gamma-L-Glutamyl-L-2-aminobutyrate. ATP + L-Glutamate + (S)-2-Aminobutanoate <=> ADP + Orthophosphate + gamma-L-Glutamyl-L-2-aminobutyrate (R10993, EC 6.3.2.2). Catalysed by glutamate---cysteine ligase: AYM40_01375, AYM40_20335.
- gamma-L-Glutamyl-L-2-aminobutyrate <=> Ophthalmate. ATP + gamma-L-Glutamyl-L-2-aminobutyrate + Glycine <=> ADP + Orthophosphate + Ophthalmate (R10994, EC 6.3.2.3). Catalysed by glutathione synthase: AYM40_01380.
- H. pylori KDO2-lipid IVA <=> Stearoyl-KDO2-lipid IVA. Octadecanoyl-[acyl-carrier protein] + H. pylori KDO2-lipid IVA <=> Stearoyl-KDO2-lipid IVA + Acyl-carrier protein (R12193, EC 2.3.1.-). Catalysed by Kdo2-lipid IVA lauroyltransferase/acyltransferase: AYM40_00505, AYM40_08890, AYM40_11605.
- Acyl-[acyl-carrier protein] <=> Acyl phosphate. Acyl-[acyl-carrier protein] + Orthophosphate <=> Acyl phosphate + Acyl-carrier protein (R12240, EC 2.3.1.274). Catalysed by phosphate acyltransferase: AYM40_14710.
- D-Cysteate <=> Pyruvate. D-Cysteate + H2O <=> Pyruvate + HSO3- + Ammonia (R13759). Catalysed by L-cysteate sulfo-lyase: AYM40_10365.
- Acyl-[acyl-carrier protein] + Malonyl-[acyl-carrier protein] <=> 3-Oxoacyl-[acyl-carrier protein] + CO2 + Acyl-carrier protein (R02768, EC 2.3.1.179, 2.3.1.41). Catalysed by 3-oxoacyl-[acyl-carrier-protein] synthase I: AYM40_15340, AYM40_15360; 3-oxoacyl-[acyl-carrier-protein] synthase II: AYM40_14685, AYM40_15345.

## Other genes on the map
- AYM40_18510: ubiquinol-cytochrome c reductase iron-sulfur subunit [K00411; EC 7.1.1.8]
- AYM40_18505: cytochrome B [K00412]
- AYM40_18500: cytochrome C [K00413]
- AYM40_01550: cytochrome bd biosynthesis protein [K00424; EC 7.1.1.7]
- AYM40_36425: cytochrome bd biosynthesis protein [K00424; EC 7.1.1.7]
- AYM40_16355: aminotransferase [K00507; EC 1.14.19.1]
- AYM40_36455: divalent cation transporter [K01535; EC 7.1.2.1]
- AYM40_10250: ATP synthase F0F1 subunit A [K02108]
- AYM40_20070: F0F1 ATP synthase subunit A [K02108]
- AYM40_36580: ATP synthase F0F1 subunit A [K02108]
- AYM40_10240: ATP synthase F0 subunit B [K02109]
- AYM40_20060: ATP synthase subunit B [K02109]
- AYM40_36570: ATP synthase F0 subunit B [K02109]
- AYM40_10245: ATP F0F1 synthase subunit C [K02110]
- AYM40_20065: ATP synthase F0F1 subunit C [K02110]
- AYM40_36575: ATP F0F1 synthase subunit C [K02110]
- AYM40_10235: ATP synthase subunit alpha [K02111; EC 7.1.2.2, 7.2.2.1]
- AYM40_20050: ATP synthase subunit alpha [K02111; EC 7.1.2.2, 7.2.2.1]
- AYM40_36565: ATP synthase subunit alpha [K02111; EC 7.1.2.2, 7.2.2.1]
- AYM40_10270: ATP synthase subunit beta [K02112; EC 7.1.2.2, 7.2.2.1]
- AYM40_20040: ATP synthase subunit beta [K02112; EC 7.1.2.2, 7.2.2.1]
- AYM40_36600: ATP synthase subunit beta [K02112; EC 7.1.2.2, 7.2.2.1]
- AYM40_20055: ATP synthase F0F1 subunit delta [K02113]
- AYM40_10265: ATP synthase F0F1 subunit epsilon [K02114]
- AYM40_20035: ATP synthase F0F1 subunit epsilon [K02114]
- AYM40_36595: ATP synthase F0F1 subunit epsilon [K02114]
- AYM40_10230: ATP synthase F1 subunit gamma [K02115]
- AYM40_20045: F0F1 ATP synthase subunit gamma [K02115]
- AYM40_36560: ATP synthase F1 subunit gamma [K02115]
- AYM40_01470: cytochrome C oxidase assembly protein [K02258]
- AYM40_01465: cytochrome oxidase subunit I [K02274; EC 7.1.1.9]
- AYM40_01840: cytochrome C oxidase subunit I [K02274; EC 7.1.1.9]
- AYM40_01460: cytochrome-c oxidase [K02275; EC 7.1.1.9]
- AYM40_01845: cytochrome C oxidase subunit II [K02275; EC 7.1.1.9]
- AYM40_01480: MFS transporter [K02276; EC 7.1.1.9]
- AYM40_25585: cytochrome o ubiquinol oxidase subunit III [K02299]
- AYM40_25590: cytochrome o ubiquinol oxidase subunit IV [K02300]
- AYM40_31025: ribose ABC transporter [K02431; EC 5.1.3.29]
- AYM40_27900: ferredoxin [K02639]
- AYM40_03505: lipopolysaccharide heptosyltransferase I [K02841; EC 2.4.99.23]
- AYM40_04595: ADP-heptose--LPS heptosyltransferase [K02841; EC 2.4.99.23]
- AYM40_17065: ADP-heptose--LPS heptosyltransferase [K02843; EC 2.4.99.24]
- AYM40_23710: glycosyl transferase family 1 [K02849; EC 2.4.99.25]
- AYM40_18155: cell division protein [K03587; EC 3.4.16.4]
- AYM40_31980: cell division protein [K03587; EC 3.4.16.4]
- AYM40_17775: monofunctional biosynthetic peptidoglycan transglycosylase [K03814; EC 2.4.99.28]
- AYM40_04795: hypothetical protein [K03863]
- AYM40_12115: Vanillate O-demethylase oxidoreductase [K03863]
- AYM40_28300: Vanillate O-demethylase oxidoreductase [K03863]
- AYM40_32990: Vanillate O-demethylase oxidoreductase [K03863]
- AYM40_06080: pyridine nucleotide-disulfide oxidoreductase [K03885; EC 1.6.5.9]
- AYM40_22425: pyridine nucleotide-disulfide oxidoreductase [K03885; EC 1.6.5.9]
- AYM40_08885: penicillin-binding protein [K05366; EC 2.4.99.28, 3.4.16.4]
- AYM40_10640: penicillin-binding protein [K05366; EC 2.4.99.28, 3.4.16.4]
- AYM40_18735: penicillin-binding protein [K05366; EC 2.4.99.28, 3.4.16.4]
- AYM40_26850: penicillin-binding protein [K05366; EC 2.4.99.28, 3.4.16.4]
- AYM40_00355: penicillin-binding protein [K05515; EC 3.4.16.4]
- AYM40_01195: peptidase [K07258; EC 3.4.16.4]
- AYM40_16995: D-alanyl-D-alanine carboxypeptidase [K07259; EC 3.4.16.4, 3.4.21.-]
- AYM40_00745: cytochrome C [K08738]
- AYM40_03705: cytochrome C [K08738]
- AYM40_10300: cytochrome C [K08738]
- AYM40_36690: cytochrome C [K08738]

## Modules complete in this genome
- Valine/isoleucine biosynthesis, pyruvate => valine / 2-oxobutanoate => isoleucine (M00019)
- Serine biosynthesis, glycerate-3P => serine (M00020)
- Shikimate pathway, phosphoenolpyruvate + erythrose-4P => chorismate (M00022)
- Tryptophan biosynthesis, chorismate => tryptophan (M00023)
- Phenylalanine biosynthesis, chorismate => phenylpyruvate => phenylalanine (M00024)
- Tyrosine biosynthesis, chorismate => HPP => tyrosine (M00025)
- GABA (gamma-Aminobutyrate) shunt (M00027)
- Tetrahydrofolate biosynthesis, GTP => THF (M00126)
- Histidine biosynthesis, PRPP => histidine (M00026)
- Ornithine biosynthesis, glutamate => ornithine (M00028)
- Pyrimidine degradation, uracil => beta-alanine, thymine => 3-aminoisobutanoate (M00046)
- De novo purine biosynthesis, PRPP + glutamine => IMP (M00048)
- Adenine ribonucleotide biosynthesis, IMP => ADP,ATP (M00049)
- Guanine ribonucleotide biosynthesis, IMP => GDP,GTP (M00050)
- Pyrimidine ribonucleotide biosynthesis, UMP => UDP/UTP,CDP/CTP (M00052)
- Deoxyribonucleotide biosynthesis, ADP/GDP/CDP/UDP => dATP/dGTP/dCTP/dUTP (M00053)
- Leucine degradation, leucine => acetoacetate + acetyl-CoA (M00036)
- beta-Oxidation, acyl-CoA synthesis (M00086)
- CMP-KDO biosynthesis, ribulose-5P => CMP-KDO (M00063)
- ADP-LDmanHep biosynthesis, sedoheptulose-7P => ADP-LDmanHep (M00064)
- Cytochrome bd ubiquinol oxidase (M00153)
- Tyrosine degradation, tyrosine => homogentisate (M00044)
- Histidine degradation, histidine => N-formiminoglutamate => glutamate (M00045)
- NADH:quinone oxidoreductase, prokaryotes (M00144)
- Succinate dehydrogenase, prokaryotes (M00149)
- Citrate cycle, first carbon oxidation, oxaloacetate => 2-oxoglutarate (M00010)
- Citrate cycle, second carbon oxidation, 2-oxoglutarate => oxaloacetate (M00011)
- Glyoxylate cycle (M00012)
- Glycolysis, core module involving three-carbon compounds (M00002)
- Gluconeogenesis, oxaloacetate => fructose-6P (M00003)
- Pentose phosphate pathway (Pentose phosphate cycle) (M00004)
- PRPP biosynthesis, ribose-5P => PRPP (M00005)
- Pentose phosphate pathway, oxidative phase, glucose-6P => ribulose-5P (M00006)
- Glycolysis (Embden-Meyerhof pathway), glucose => pyruvate (M00001)
- NAD biosynthesis, aspartate => quinolinate => NAD (M00115)
- Glutathione biosynthesis, glutamate => glutathione (M00118)
- Pantothenate biosynthesis, valine/L-aspartate => pantothenate (M00119)
- Pentose phosphate pathway, non-oxidative phase, fructose-6P => ribose-5P (M00007)
- Entner-Doudoroff pathway, glucose-6P => glyceraldehyde-3P + pyruvate (M00008)
- Citrate cycle (TCA cycle, Krebs cycle) (M00009)
- Proline biosynthesis, glutamate => proline (M00015)
- Lysine biosynthesis, succinyl-DAP pathway, aspartate => lysine (M00016)
- Threonine biosynthesis, aspartate => homoserine => threonine (M00018)
- Coenzyme A biosynthesis, pantothenate => CoA (M00120)
- Heme biosynthesis, plants and bacteria, glutamate => heme (M00121)
- Cobalamin biosynthesis, cobyrinate a,c-diamide => cobalamin (M00122)
- Biotin biosynthesis, pimeloyl-ACP/CoA => biotin (M00123)
- Homoprotocatechuate degradation, homoprotocatechuate => 2-oxohept-3-enedioate (M00533)
- Cytochrome bc1 complex respiratory unit (M00151)
- Cytochrome c oxidase, prokaryotes (M00155)
- UDP-Glc biosynthesis, Glc => UDP-Glc (M00549)
- Galactonate degradation, De Ley-Doudoroff pathway, galactonate => glycerate-3P (M00552)
- Betaine biosynthesis, choline => betaine (M00555)
- Glycine cleavage system (M00621)
- Cytochrome o ubiquinol oxidase (M00417)
- Benzoate degradation, benzoate => catechol / methylbenzoate => methylcatechol (M00551)
- Trehalose biosynthesis, D-glucose-1P => trehalose (M00565)
- Catechol ortho-cleavage, catechol => 3-oxoadipate (M00568)
- Isoleucine biosynthesis, threonine => 2-oxobutanoate => isoleucine (M00570)
- F-type ATPase, prokaryotes and chloroplasts (M00157)
- Phosphate acetyltransferase-acetate kinase pathway, acetyl-CoA => acetate (M00579)
- Leucine biosynthesis, 2-oxoisovalerate => 2-oxoisocaproate (M00432)
- Fatty acid biosynthesis, initiation (M00082)
- Fatty acid biosynthesis, elongation (M00083)
- CAM (Crassulacean acid metabolism), dark (M00168)
- Pyruvate oxidation, pyruvate => acetyl-CoA (M00307)
- beta-Oxidation (M00087)
- Phosphatidylethanolamine (PE) biosynthesis, PA => PS => PE (M00093)
- Salicylate degradation, salicylate => gentisate (M00638)
- Arginine biosynthesis, ornithine => arginine (M00844)
- dTDP-L-Rha biosynthesis, Glc-1P => dTDP-L-Rha (M00793)
- Glycogen biosynthesis, glucose-1P => glycogen/starch (M00854)
- Arginine succinyltransferase pathway, arginine => glutamate (M00879)
- Lipoic acid biosynthesis, plants and bacteria, octanoyl-ACP => dihydrolipoyl-E2/H (M00881)
- Molybdenum cofactor biosynthesis, GTP => molybdenum cofactor (M00880)
- Pyrimidine deoxyribonucleotide biosynthesis, UDP => dTTP (M00938)
- Betaine degradation, bacteria, betaine => pyruvate (M00975)
- Proline degradation, proline => glutamate (M00970)
- Guanine ribonucleotide degradation, GMP => Urate (M00959)
- UDP-GlcNAc biosynthesis, prokaryotes, Fru-6P => UDP-GlcNAc (M00909)
- Adenine ribonucleotide degradation, AMP => Urate (M00958)
- UDP-MurNAc biosynthesis, Fru-6P => UDP-MurNAc (M00995)
- GDP-DDmanHep biosynthesis, sedoheptulose-7P => GDP-DDmanHep (M01028)
- PreQ1 biosynthesis, GTP => 7-Aminomethyl-7-deazaguanine (M00988)
- GDP-D-Rha4N biosynthesis, Fru-6P => GDP-D-Rha4N (M01006)
- UDP-MurNAc biosynthesis, anhMurNAc => UDP-MurNAc (M00996)
- Methylcitrate cycle (M00982)
- GDP-Man biosynthesis, Fru-6P => GDP-Man (M01000)
- GDP-6-deoxy-Tal biosynthesis, GDP-Man => GDP-6-deoxy-Tal (M01019)

## Related pathways
- Glycolysis / Gluconeogenesis; Citrate cycle (TCA cycle); Pentose phosphate pathway; Pentose and glucuronate interconversions; Fructose and mannose metabolism; Galactose metabolism; Ascorbate and aldarate metabolism; Fatty acid biosynthesis; Fatty acid degradation; Steroid biosynthesis; Ubiquinone and other terpenoid-quinone biosynthesis; Oxidative phosphorylation; Arginine biosynthesis; Purine metabolism; Pyrimidine metabolism; Alanine, aspartate and glutamate metabolism; Glycine, serine and threonine metabolism; Monobactam biosynthesis; Cysteine and methionine metabolism; Valine, leucine and isoleucine degradation; Valine, leucine and isoleucine biosynthesis; Lysine biosynthesis; Lysine degradation; Arginine and proline metabolism; Carbapenem biosynthesis; Histidine metabolism; Tyrosine metabolism; Phenylalanine metabolism; Chlorocyclohexane and chlorobenzene degradation; Benzoate degradation; Fluorobenzoate degradation; Furfural degradation; Tryptophan metabolism; Phenylalanine, tyrosine and tryptophan biosynthesis; Novobiocin biosynthesis; Phenazine biosynthesis; beta-Alanine metabolism; Taurine and hypotaurine metabolism; Phosphonate and phosphinate metabolism; Selenocompound metabolism; Cyanoamino acid metabolism; D-Amino acid metabolism; Glutathione metabolism; Starch and sucrose metabolism; Amino sugar and nucleotide sugar metabolism; Streptomycin biosynthesis; Polyketide sugar unit biosynthesis; Acarbose and validamycin biosynthesis; Lipopolysaccharide biosynthesis; O-Antigen nucleotide sugar biosynthesis; Exopolysaccharide biosynthesis; Peptidoglycan biosynthesis; Teichoic acid biosynthesis; Glycerolipid metabolism; Inositol phosphate metabolism; Glycerophospholipid metabolism; alpha-Linolenic acid metabolism; Pyruvate metabolism; Dioxin degradation; Xylene degradation; Toluene degradation; Polycyclic aromatic hydrocarbon degradation; Chloroalkane and chloroalkene degradation; Naphthalene degradation; Aminobenzoate degradation; Glyoxylate and dicarboxylate metabolism; Nitrotoluene degradation; Propanoate metabolism; Ethylbenzene degradation; Styrene degradation; Butanoate metabolism; C5-Branched dibasic acid metabolism; One carbon pool by folate; Methane metabolism; Carbon fixation by Calvin cycle; Other carbon fixation pathways; Thiamine metabolism; Riboflavin metabolism; Vitamin B6 metabolism; Nicotinate and nicotinamide metabolism; Pantothenate and CoA biosynthesis; Biotin metabolism; Lipoic acid metabolism; Folate biosynthesis; Atrazine degradation; Porphyrin metabolism; Terpenoid backbone biosynthesis; Limonene degradation; Carotenoid biosynthesis; Pinene, camphor and geraniol degradation; Sesquiterpenoid and triterpenoid biosynthesis; Nitrogen metabolism; Sulfur metabolism; Caprolactam degradation; Biosynthesis of various antibiotics; Biosynthesis of various plant secondary metabolites; Biosynthesis of unsaturated fatty acids
